AGORA 1.03 Rhodococcus rhodochrous ATCC 21198: Vitamin B6 metabolism
Organism: Rhodococcus rhodochrous ATCC 21198
9 reactions and 8 genes.

reaction | equation | compartment | EC | gene rule | PMID
E4PD: Erythrose 4-phosphate dehydrogenase | D-Erythrose 4-phosphate + H2O + NAD+ ⇌ 4-Phospho-D-erythronate + 2 H+ + NADH | cytosol | 1.2.1.72 | g.214743.CDS.4179 | -
PLPS: Pyridoxine biosynthesis glutamine amidotransferase | Glyceraldehyde 3-phosphate + L-glutamine + D-ribulose 5-phosphate(2-) → L-glutamate(1-) + 3 H2O + H+ + phosphate + Pyridoxal 5-phosphate | cytosol | - | g.214743.CDS.1857 or g.214743.CDS.1730 | -
OHPBAT: O-Phospho-4-hydroxy-L-threonine:2-oxoglutarate aminotransferase | L-glutamate(1-) + 2-Oxo-3-hydroxy-4-phosphobutanoate ⇌ 2-Oxoglutarate + O-Phospho-4-hydroxy-L-threonine | cytosol | 2.6.1.52 | g.214743.CDS.1127 | -
4HTHRS: 4-Hydroxy-L-threonine synthase | H2O + O-Phospho-4-hydroxy-L-threonine → 4-Hydroxy-L-threonine + phosphate | cytosol | 4.2.3, 4.2.3.1 | g.214743.CDS.579 | -
PYDAMK: Pyridoxamine Kinase | ATP + Pyridoxamine → ADP + H+ + Pyridoxamine 5-phosphate | cytosol | 2.7.1.35 | g.214743.CDS.651 | -
PYAM5POr: Pyridoxamine 5-Phosphate Oxidase | H2O + O2 + Pyridoxamine 5-phosphate → Hydrogen peroxide + Ammonium + Pyridoxal 5-phosphate | cytosol | - | g.214743.CDS.1774 or g.214743.CDS.1331 | -
PYDXK: Pyridoxal Kinase | ATP + Pyridoxal → ADP + H+ + Pyridoxal 5-phosphate | cytosol | 2.7.1.35 | g.214743.CDS.651 | -
PYDXNK: Pyridoxine Kinase | ATP + Pyridoxine → ADP + H+ + Pyridoxine 5-phosphate | cytosol | 2.7.1.35 | g.214743.CDS.651 | -
PDX5PO: Pyridoxine 5-Phosphate Oxidase | O2 + Pyridoxine 5-phosphate → Hydrogen peroxide + Pyridoxal 5-phosphate | cytosol | - | g.214743.CDS.1774 or g.214743.CDS.1331 | -